Cysteine Metabolism in Saccharomyces cerevisiae S288C
Subsystem of CLIB215 (cdanielmachado/yeast_36_strains), a genome-scale metabolic model of Saccharomyces cerevisiae S288C. It holds 7 reactions and 9 genes.
The model file names no subsystems; reactions are grouped by the subsystem or pathway that their identifiers have in BiGG, VMH, KEGG or MetaCyc, so a group may be only a fragment of its pathway.

1. Serine O-acetyltransferase, EC 2.3.1.30
   Acetyl-CoA + L-Serine => O-Acetyl-L-serine + Coenzyme A  (cytosol)

2. Cysteine synthase, EC 2.5.1.47, 2.5.1.65
   O-Acetyl-L-serine + Hydrogen sulfide => Acetate + L-Cysteine + H+  (cytosol)
   Genes: MCY1

3. Sulfate adenylyltransferase  ADP, EC 2.7.7.5
   ADP + H+ + Sulfate <=> Adenosine 5'-phosphosulfate + Phosphate  (cytosol)
   Genes: APA1

4. Adenylyl-sulfate kinase, EC 2.7.1.25
   Adenosine 5'-phosphosulfate + ATP => ADP + H+ + 3'-Phosphoadenylyl sulfate  (cytosol)
   Genes: MET14

5. Phosphoadenylyl-sulfate reductase (thioredoxin), EC 1.8.4.8
   3'-Phosphoadenylyl sulfate + Reduced thioredoxin => 2 H+ + Adenosine 3',5'-bisphosphate + Sulfite + Oxidized thioredoxin  (cytosol)
   Genes: (MET16 and TRX1) or (MET16 and TRX2)

6. 3',5'-bisphosphate nucleotidase, EC 3.1.3.7, 3.1.3.97
   H2O + Adenosine 3',5'-bisphosphate => AMP + Phosphate  (cytosol)
   Genes: MET22

7. Sulfite reductase (NADPH2), EC 1.8.1.2
   5 H+ + 3 Nicotinamide adenine dinucleotide phosphate - reduced + Sulfite <=> 3 H2O + Hydrogen sulfide + 3 Nicotinamide adenine dinucleotide phosphate  (cytosol)
   Genes: MET10 or MET5

Genes: MET14, MET22, MCY1, MET16, TRX1, TRX2, APA1, MET10, MET5